AGORA2 Pseudomonas aeruginosa MPAO1 P1: ROS detoxification
Organism: Pseudomonas aeruginosa MPAO1 P1
3 reactions and 14 genes.
Reactions are grouped by the subsystem they have in other AGORA2 strains.

reaction | equation | compartment | EC | gene rule | PMID
SPODM: Superoxide Dismutase | 2 H+ + 2 superoxide => Hydrogen peroxide + O2 | cytoplasm | 1.15.1.1 | O1O_RS34280 or O1O_RS34795 or WP_003094005.1 or WP_003098862.1 | -
THIORDXi: hydrogen peroxide reductase (thioredoxin) | Hydrogen peroxide + Reduced thioredoxin => 2 H2O + Oxidized thioredoxin | cytoplasm | 1.11.1.7 | O1O_RS39830 or WP_003102387.1 or O1O_RS49450 or O1O_RS47445 | -
r0010: Hydrogen-Peroxide:Hydrogen-Peroxide Oxidoreductase Ec:1.11.1.6 | 2 Hydrogen peroxide => 2 H2O + O2 | cytoplasm | 1.11.1.6 | O1O_RS43210 or O1O_RS41580 or O1O_RS54450 or WP_003103909.1 or O1O_RS35155 or WP_003094881.1 or O1O_RS43210 or O1O_RS41580 or O1O_RS54450 or WP_003103909.1 or WP_003094881.1 or O1O_RS35155 | -